Roseibacterium-elongatum (paromita98/RECONSTRUCTION-OF-GENOME-SCALE-METABOLIC-MODEL): L-lysine degradation VI
Organism: Roseicyclus elongatus
4 reactions.

1. L-Lysine:2-oxoglutarate 6-aminotransferase (rxn00317_c0), EC 2.6.1.36
   2-Oxoglutarate + L-Lysine ⇌ L-Glutamate + 2-Aminoadipate 6-semialdehyde  (cytosol)

2. L-2-Aminoadipate-6-semialdehyde:NAD+ 6-oxidoreductase (rxn02226_c0), EC 1.2.1.31
   H2O + NAD + 2-Aminoadipate 6-semialdehyde ⇌ 2 H+ + NADH + L-2-Aminoadipate  (cytosol)

3. L-2-Aminoadipate-6-semialdehyde:NADP+ 6-oxidoreductase (rxn02227_c0), EC 1.2.1.31
   H2O + NADP + 2-Aminoadipate 6-semialdehyde ⇌ 2 H+ + NADPH + L-2-Aminoadipate  (cytosol)

4. L-2-Aminoadipate-6-semialdehyde:NAD(P)+ 6-oxidoreductase (rxn02224_c0), EC 1.2.1.31
   PPi + alpha-Aminoadipoyl-C6-AMP → ATP + L-2-Aminoadipate  (cytosol)